Purine synthesis in an organism or community that the file does not name
Subsystem of mut-chem (babakml/FBA_perturbation), a genome-scale metabolic model of an organism or community that the file does not name. It holds 3 reactions and 5 genes.
The model file names no subsystems; reactions are grouped by the subsystem or pathway that their identifiers have in BiGG, VMH, KEGG or MetaCyc, so a group may be only a fragment of its pathway.

1. phosphoribosylaminoimidazole carboxylase, EC 4.1.1.21
   CO2 + 5-amino-1-(5-phospho-D-ribosyl)imidazole => H+ + 5-amino-1-(5-phospho-D-ribosyl)imidazole-4-carboxylate  (cytosol)
   Genes: EF1787 or EF1786 or EF2362

2. phosphoribosylaminoimidazolesuccinocarboxamide synthase, EC 6.3.2.6
   5-amino-1-(5-phospho-D-ribosyl)imidazole-4-carboxylate + L-Aspartate + ATP <=> (S)-2-[5-Amino-1-(5-phospho-D-ribosyl)imidazole-4-carboxamido]succinate + Phosphate + ADP + H+  (cytosol)
   Genes: EF1785

3. phosphoribosylglycinamide synthetase, EC 6.3.4.13
   5-Phospho-beta-D-ribosylamine + Glycine + ATP => Phosphate + N1-(5-Phospho-D-ribosyl)glycinamide + ADP + H+  (cytosol)
   Genes: EF1777